One subsystem of GCA_900637515.1 (dienerlab/2026_strain_course), a genome-scale metabolic model of an organism or community that the file does not name: 11 reactions and 11 genes.

- ATP + PRPP → PPi + H+ + Phosphoribosyl-ATP in the cytosol. 1-(5-phospho-D-ribosyl)-ATP:diphosphate phospho-alpha-D-ribosyl-transferase (EC 2.4.2.17), encoded by LR134375_1_117.
- H2O + Phosphoribosyl-ATP → PPi + 2 H+ + Phosphoribosyl-AMP in the cytosol. Phosphoribosyl-ATP pyrophosphohydrolase (EC 3.6.1.31), no gene assigned.
- H2O + Phosphoribosyl-AMP ⇌ phosphoribosylformiminoaicar-phosphate in the cytosol. 1-(5-phospho-D-ribosyl)-AMP 1,6-hydrolase (EC 3.5.4.19), no gene assigned.
- H+ + phosphoribosylformiminoaicar-phosphate ⇌ phosphoribulosylformimino-AICAR-phosphate in the cytosol. N-(5'-Phospho-D-ribosylformimino)-5-amino-1- (5''-phospho-D-ribosyl)-4-imidazolecarboxamide ketol-isomerase (EC 5.3.1.16), encoded by LR134375_1_120 or LR134375_1_1568.
- 2 H+ + L-Glutamate + D-erythro-imidazol-glycerol-phosphate + AICAR ⇌ L-Glutamine + phosphoribulosylformimino-AICAR-phosphate in the cytosol. Imidazole-glycerol-3-phosphate synthase (EC 4.3.2.10), encoded by (LR134375_1_121 or LR134375_1_126) and LR134375_1_125.
- H2O + L-histidinol-phosphate → Phosphate + L-Histidinol in the cytosol. L-Histidinol-phosphate phosphohydrolase (EC 3.1.3.15), encoded by LR134375_1_115 or LR134375_1_1249.
- H2O + 2 NAD + L-Histidinol → 3 H+ + 2 NADH + L-Histidine in the cytosol. L-Histidinol:NAD+ oxidoreductase (EC 1.1.1.23), encoded by LR134375_1_118.
- NAD + L-Histidinol ⇌ H+ + NADH + L-Histidinal in the cytosol. L-Histidinol:NAD+ oxidoreductase (EC 1.1.1.23), encoded by LR134375_1_118.
- H2O + NAD + L-Histidinal → 2 H+ + NADH + L-Histidine in the cytosol. L-Histidinal:NAD+ oxidoreductase (EC 1.1.1.23), encoded by LR134375_1_118.
- 2-Oxoglutarate + L-histidinol-phosphate ⇌ L-Glutamate + imidazole acetol-phosphate in the cytosol. 5-Amino-2-oxopentanoate:2-oxoglutarate aminotransferase (EC 2.6.1.9), encoded by LR134375_1_124.
- D-erythro-imidazol-glycerol-phosphate → H2O + imidazole acetol-phosphate in the cytosol. D-erythro-1-(Imidazol-4-yl)glycerol 3-phosphate hydro-lyase (EC 4.2.1.19), encoded by LR134375_1_119.

Subsystem: L-histidine biosynthesis